Glycosphingolipid biosynthesis - ganglio series in Ailuropoda melanoleuca
Subsystem of Path2Models BMID000000141599, a genome-scale metabolic model of Ailuropoda melanoleuca. It holds 24 reactions and 14 genes.
The model assigns no subsystems; reactions are grouped by the KEGG pathway of their KEGG reaction, so a group may be only a fragment of its pathway. Arrows are two-way because the pipeline did not curate directions.

1. R05116, EC 2.4.99.4
   alpha-Neu5Ac-(2->3)-beta-Gal-(1->3)-beta-GalNAc-(1->4)-[alpha-Neu5Ac-(2->8)-alpha-Neu5Ac-(2->3)]-beta-Gal-(1->4)-beta-Glc-(1<->1')-Cer + CMP <=> CMP-N-acetyl-beta-neuraminate + beta-Gal-(1->3)-beta-GalNAc-(1->4)-[alpha-Neu5Ac-(2->8)-alpha-Neu5Ac-(2->3)]-beta-Gal-(1->4)-beta-Glc-(1<->1')-Cer  (intracellular)
   Genes: ST3GAL1 or ST3GAL2
   KEGG R05116, R05949

2. R05110, EC 2.4.1.62
   H(+) + UDP + beta-Gal-(1->3)-beta-GalNAc-(1->4)-[alpha-Neu5Ac-(2->8)-alpha-Neu5Ac-(2->3)]-beta-Gal-(1->4)-beta-Glc-(1<->1')-Cer <=> beta-GalNAc-(1->4)-[alpha-Neu5Ac-(2->8)-alpha-Neu5Ac-(2->3)]-beta-Gal-(1->4)-beta-Glc-(1<->1')-Cer + UDP-alpha-D-galactose  (intracellular)
   Genes: B3GALT4
   KEGG R05110, R05948

3. (N-Acetylneuraminyl)-galactosylglucosylceramide N-acetylgalactosaminyltransferase, EC 2.4.1.92
   H(+) + UDP + beta-GalNAc-(1->4)-[alpha-Neu5Ac-(2->8)-alpha-Neu5Ac-(2->3)]-beta-Gal-(1->4)-beta-Glc-(1<->1')-Cer <=> alpha-N-acetylneuraminosyl-(2->8)-alpha-N-acetylneuraminosyl-(2->3)-beta-D-galactosyl-(1->4)-beta-D-glucosyl-(1<->1')-ceramide + UDP-N-acetyl-alpha-D-galactosamine  (intracellular)
   Genes: B4GALNT1
   KEGG R05109, R05946

4. MNXR36245_i
   CMP-N-acetyl-beta-neuraminate + alpha-N-acetylneuraminosyl-(2->8)-alpha-N-acetylneuraminosyl-(2->3)-beta-D-galactosyl-(1->4)-beta-D-glucosyl-(1<->1')-ceramide <=> CMP + alpha-Neu5Ac-(2->8)-alpha-Neu5Ac-(2->8)-alpha-Neu5Ac-(2->3)-beta-Gal-(1->4)-beta-Glc-(1->1')-Cer  (intracellular)
   Genes: ST8SIA1 or ST8SIA5
   KEGG R05947

5. MNXR59979_i, EC 2.4.1.92
   UDP + MNXM9290 <=> alpha-Neu5Ac-(2->8)-alpha-Neu5Ac-(2->8)-alpha-Neu5Ac-(2->3)-beta-Gal-(1->4)-beta-Glc-(1->1')-Cer + UDP-N-acetyl-alpha-D-galactosamine  (intracellular)
   Genes: B4GALNT1
   KEGG R05952

6. UDP-N-Acetyl-D-galactosamine:(N-acetylneuraminyl)-D-galactosyl--D-glucosylceramide N-acetyl-D-galactrosaminyltransferase, EC 2.4.1.92
   lactosyl-N-acylsphingosine + UDP-N-acetyl-alpha-D-galactosamine <=> H(+) + UDP + N-acetyl-beta-D-galactosyl-(1->4)-beta-D-galactosyl-(1->4)-beta-D-glucosylceramide  (intracellular)
   Genes: B4GALNT1
   KEGG R03490, R05938

7. R05111, EC 2.4.1.62
   H(+) + UDP + beta-D-Gal-(1->3)-beta-D-GalNAc-(1->4)-beta-D-Gal-(1->4)-beta-D-Glc-(1<->1')-Cer <=> N-acetyl-beta-D-galactosyl-(1->4)-beta-D-galactosyl-(1->4)-beta-D-glucosylceramide + UDP-alpha-D-galactose  (intracellular)
   Genes: B3GALT4
   KEGG R05111, R05956

8. MNXR59980_i, EC 2.4.1.62
   UDP + MNXM9302 <=> UDP-alpha-D-galactose + MNXM9290  (intracellular)
   Genes: B3GALT4
   KEGG R05953

9. UDPgalactose:N-acetyl-D-galactosaminyl-(N-acetylneuraminyl)-D-galactosyl-D-glucosyl-N-acylsphingosine beta-1,3-D-galactosyltransferase, EC 2.4.1.62
   H(+) + beta-D-galactosyl-(1->3)-beta-D-N-acetyl-galactosaminyl-(1->4)-[alpha-N-acetylneuraminyl-(2->3)]-beta-D-galactosyl-(1->4)-beta-D-glucosyl-(1<->1')-ceramide + UDP <=> UDP-alpha-D-galactose + beta-D-GalNAc-(1->4)-[alpha-Neu5Ac-(2->3)]-beta-D-Gal-(1->4)-beta-D-Glc-(1<->1')-Cer  (intracellular)
   Genes: B3GALT4 or GLB1
   KEGG R04631, R05941

10. D-Galactosyl-N-acetyl-D-galactosaminyl-(N-acetylneuraminyl)-D- galactosyl-D-glucosylceramide galactohydrolase, EC 3.2.1.23
   beta-D-galactosyl-(1->3)-beta-D-N-acetyl-galactosaminyl-(1->4)-[alpha-N-acetylneuraminyl-(2->3)]-beta-D-galactosyl-(1->4)-beta-D-glucosyl-(1<->1')-ceramide + H2O <=> D-galactopyranose + beta-D-GalNAc-(1->4)-[alpha-Neu5Ac-(2->3)]-beta-D-Gal-(1->4)-beta-D-Glc-(1<->1')-Cer  (intracellular)
   Genes: GLB1 or B3GALT4
   KEGG R04633, R06010

11. N-Acetyl-D-galactosaminyl-(N-acetylneuraminyl)-D-galactosyl-D- glucosylceramide N-acetylhexosaminohydrolase, EC 3.2.1.52
   H2O + beta-D-GalNAc-(1->4)-[alpha-Neu5Ac-(2->3)]-beta-D-Gal-(1->4)-beta-D-Glc-(1<->1')-Cer <=> N-acetyl-D-galactosamine + alpha-N-acetylneuraminyl-(2->3)-alpha-D-galactosyl-(1->4)-beta-D-glucosyl-(1<->1)-ceramide  (intracellular)
   Genes: HEXB or HEXA or B4GALNT1
   KEGG R04586, R06004

12. CMP-N-acetylneuraminate:alpha-N-acetylneuraminyl-2,3-beta-D-galactoside alpha-2,8-N-acetylneuraminyltransferase, EC 2.4.99.8
   CMP-N-acetyl-beta-neuraminate + alpha-N-acetylneuraminyl-(2->3)-alpha-D-galactosyl-(1->4)-beta-D-glucosyl-(1<->1)-ceramide <=> CMP + alpha-N-acetylneuraminosyl-(2->8)-alpha-N-acetylneuraminosyl-(2->3)-beta-D-galactosyl-(1->4)-beta-D-glucosyl-(1<->1')-ceramide  (intracellular)
   Genes: ST8SIA1
   KEGG R04583, R05940

13. CMP-N-acetylneuraminate:lactosylceramide alpha-2,3-N-acetylneuraminyltransferase, EC 2.4.99.9
   CMP-N-acetyl-beta-neuraminate + lactosyl-N-acylsphingosine <=> CMP + alpha-N-acetylneuraminyl-(2->3)-alpha-D-galactosyl-(1->4)-beta-D-glucosyl-(1<->1)-ceramide  (intracellular)
   Genes: ST3GAL5
   KEGG R03488, R05937

14. (N-Acetylneuraminyl)-galactosylglucosylceramide N-acetylgalactosaminyltransferase, EC 2.4.1.165, 2.4.1.92
   H(+) + UDP + beta-D-GalNAc-(1->4)-[alpha-Neu5Ac-(2->3)]-beta-D-Gal-(1->4)-beta-D-Glc-(1<->1')-Cer <=> UDP-N-acetyl-alpha-D-galactosamine + alpha-N-acetylneuraminyl-(2->3)-alpha-D-galactosyl-(1->4)-beta-D-glucosyl-(1<->1)-ceramide  (intracellular)
   Genes: B4GALNT1 or HEXB or HEXA
   KEGG R04584, R04615

15. R05114, EC 2.4.99.-
   CMP-N-acetyl-beta-neuraminate + alpha-Neu5Ac-(2->3)-beta-Gal-(1->3)-beta-GalNAc-(1->4)-[alpha-Neu5Ac-(2->8)-alpha-Neu5Ac-(2->3)]-beta-Gal-(1->4)-beta-Glc-(1<->1')-Cer <=> CMP + alpha-Neu5Ac-(2->8)-alpha-Neu5Ac-(2->3)-beta-Gal-(1->3)-beta-GalNAc-(1->4)-[alpha-Neu5Ac-(2->8)-alpha-Neu5Ac-(2->3)]-beta-Gal-(1->4)-beta-Glc-(1<->1')-Cer  (intracellular)
   Genes: ST8SIA5
   KEGG R05114, R05950

16. MNXR16388_i
   CMP-N-acetyl-beta-neuraminate + alpha-Neu5Ac-(2->3)-beta-Gal-(1->3)-beta-GalNAc-(1->4)-[alpha-Neu5Ac-(2->8)-alpha-Neu5Ac-(2->3)]-beta-Gal-(1->4)-beta-Glc-(1<->1')-Cer <=> MNXM13317 + CMP  (intracellular)
   Genes: ST6GALNAC6 or ST6GALNAC5 or ST6GALNAC4 or ST6GALNAC3
   KEGG R05951

17. MNXR48769_i
   CMP-N-acetyl-beta-neuraminate + alpha-N-acetylneuraminosyl-(2->3)-beta-D-galactosyl-(1->3)-N-acetyl-beta-D-galactosaminyl-(1->4)-[alpha-N-acetylneuraminosyl-(2->3)]-beta-D-galactosyl-(1->4)-beta-D-glucosylceramide <=> MNXM13400 + CMP  (intracellular)
   Genes: ST6GALNAC6 or ST6GALNAC5 or ST6GALNAC4 or ST6GALNAC3
   KEGG R05945

18. MNXR16394_i
   CMP-N-acetyl-beta-neuraminate + MNXM7894 <=> MNXM13355 + CMP  (intracellular)
   Genes: ST8SIA5
   KEGG R05958

19. MNXR16395_i
   CMP-N-acetyl-beta-neuraminate + MNXM7894 <=> MNXM13385 + CMP  (intracellular)
   Genes: ST6GALNAC3 or ST6GALNAC4 or ST6GALNAC6 or ST6GALNAC5
   KEGG R05959

20. CMP-N-acetylneuraminate:alpha-N-acetylneuraminyl-2,3-beta-D-galactoside alpha-2,8-N-acetylneuraminyltransferase, EC 2.4.99.-
   CMP-N-acetyl-beta-neuraminate + alpha-N-acetylneuraminosyl-(2->3)-beta-D-galactosyl-(1->3)-N-acetyl-beta-D-galactosaminyl-(1->4)-[alpha-N-acetylneuraminosyl-(2->3)]-beta-D-galactosyl-(1->4)-beta-D-glucosylceramide <=> CMP + alpha-Neu5Ac-(2->8)-alpha-Neu5Ac-(2->3)-beta-Gal-(1->3)-beta-GalNAc-(1->4)-[alpha-Neu5Ac-(2->3)]-beta-Gal-(1->4)-beta-Glc-(1<->1')-Cer  (intracellular)
   Genes: ST8SIA5
   KEGG R04660, R05943

21. CMP-N-acetylneuraminate:D-galactosyl-N-acetyl-D-galactosaminyl-(N-acetylneuraminyl)-D-galactosyl-D-glucosylceramide N-acetylneuraminyltransferase, EC 2.4.99.2, 2.4.99.4
   beta-D-galactosyl-(1->3)-beta-D-N-acetyl-galactosaminyl-(1->4)-[alpha-N-acetylneuraminyl-(2->3)]-beta-D-galactosyl-(1->4)-beta-D-glucosyl-(1<->1')-ceramide + CMP-N-acetyl-beta-neuraminate <=> CMP + alpha-N-acetylneuraminosyl-(2->3)-beta-D-galactosyl-(1->3)-N-acetyl-beta-D-galactosaminyl-(1->4)-[alpha-N-acetylneuraminosyl-(2->3)]-beta-D-galactosyl-(1->4)-beta-D-glucosylceramide  (intracellular)
   Genes: ST3GAL1 or ST3GAL2
   KEGG R04648, R05942

22. MNXR16393_i, EC 2.4.99.4
   CMP-N-acetyl-beta-neuraminate + beta-D-Gal-(1->3)-beta-D-GalNAc-(1->4)-beta-D-Gal-(1->4)-beta-D-Glc-(1<->1')-Cer <=> CMP + MNXM7894  (intracellular)
   Genes: ST3GAL1 or ST3GAL2
   KEGG R05957

23. MNXR16392_i
   CMP-N-acetyl-beta-neuraminate + MNXM9260 <=> MNXM13320 + CMP  (intracellular)
   Genes: ST8SIA5
   KEGG R05955

24. MNXR16391_i
   CMP-N-acetyl-beta-neuraminate + MNXM9302 <=> CMP + MNXM9260  (intracellular)
   Genes: ST3GAL1 or ST3GAL2
   KEGG R05954

Genes: ST3GAL1, ST3GAL2, GLB1, B3GALT4, HEXB, HEXA, B4GALNT1, ST8SIA1, ST8SIA5, ST6GALNAC6, ST6GALNAC5, ST6GALNAC4, ST6GALNAC3, ST3GAL5